One subsystem of BiGGr 562_48252, a genome-scale metabolic model of Escherichia coli (genome 562.48252): 301 reactions and 270 genes (part 1 of 2).
The model file names no subsystems; reactions are grouped by the subsystem or pathway that their identifiers have in BiGG, VMH, KEGG or MetaCyc, so a group may be only a fragment of its pathway.

1. sucrose transport via PEP:Pyr  (periplasm)
   phosphonatoenolpyruvate [cytosol] + sucrose [periplasm] => pyruvate [cytosol] + sucrose 6(F)-phosphate(2-) [cytosol]
   Genes: JPFDGIID_01359 and JPFDGIID_01361 and JPFDGIID_01360 and JPFDGIID_01348

2. pyruvate reversible transport via proton symport (periplasm)
   hydron [periplasm] + pyruvate [periplasm] <=> hydron [cytosol] + pyruvate [cytosol]

3. 2-oxoglutarate reversible transport via symport (periplasm)
   2-oxoglutarate(2-) [periplasm] + hydron [periplasm] <=> 2-oxoglutarate(2-) [cytosol] + hydron [cytosol]
   Genes: JPFDGIID_01196

4. L-tryptophan reversible transport via proton symport (periplasm)
   hydron [periplasm] + L-tryptophan zwitterion [periplasm] <=> hydron [cytosol] + L-tryptophan zwitterion [cytosol]
   Genes: JPFDGIID_00570 or JPFDGIID_04738 or JPFDGIID_03805

5. L-tyrosine reversible transport via proton symport (periplasm)
   hydron [periplasm] + L-tyrosine [periplasm] <=> hydron [cytosol] + L-tyrosine [cytosol]
   Genes: JPFDGIID_01985 or JPFDGIID_03805

6. Xanthosine transport via proton symport (periplasm)
   hydron [periplasm] + xanthosine [periplasm] <=> hydron [cytosol] + xanthosine [cytosol]
   Genes: JPFDGIID_01371

7. acetoacetate transport via proton symport  (periplasm)
   acetoacetate [periplasm] + hydron [periplasm] <=> acetoacetate [cytosol] + hydron [cytosol]
   Genes: JPFDGIID_01601

8. L-arabinose transport via proton symport (periplasm)
   aldehydo-L-arabinose [periplasm] + hydron [periplasm] <=> aldehydo-L-arabinose [cytosol] + hydron [cytosol]
   Genes: JPFDGIID_00961

9. L-arabinose transport via proton antiport (periplasm)
   aldehydo-L-arabinose [cytosol] + hydron [periplasm] => aldehydo-L-arabinose [periplasm] + hydron [cytosol]
   Genes: JPFDGIID_02393

10. L-arabinose transport via ABC system (periplasm), EC 3.6.3.17
   aldehydo-L-arabinose [periplasm] + ATP(4-) [cytosol] + H2O [cytosol] => ADP(3-) [cytosol] + aldehydo-L-arabinose [cytosol] + hydron [cytosol] + phosphate [cytosol]
   Genes: JPFDGIID_01993 and JPFDGIID_01991 and JPFDGIID_01992

11. adenine transport via proton symport (reversible) (periplasm)
   adenine [periplasm] + hydron [periplasm] <=> adenine [cytosol] + hydron [cytosol]
   Genes: JPFDGIID_00070 or JPFDGIID_04733 or JPFDGIID_00042

12. allantoin transport in via proton symport (periplasm)
   1-(5-hydroxy-2-oxo-2,3-dihydroimidazol-4-yl)urea [periplasm] + hydron [periplasm] <=> 1-(5-hydroxy-2-oxo-2,3-dihydroimidazol-4-yl)urea [cytosol] + hydron [cytosol]
   Genes: JPFDGIID_03409

13. L-asparagine reversible transport via proton symport (periplasm)
   L-asparagine [periplasm] + hydron [periplasm] <=> L-asparagine [cytosol] + hydron [cytosol]
   Genes: JPFDGIID_02482

14. L-fucose transport via proton symport (periplasm)
   alpha-L-fucose [periplasm] + hydron [periplasm] <=> alpha-L-fucose [cytosol] + hydron [cytosol]
   Genes: JPFDGIID_01002

15. D-galactarte transport via proton symport, reversible (periplasm)
   galactarate(2-) [periplasm] + hydron [periplasm] <=> galactarate(2-) [cytosol] + hydron [cytosol]
   Genes: JPFDGIID_01014 or JPFDGIID_00603

16. acetate reversible transport via proton symport (periplasm)
   acetate [periplasm] + hydron [periplasm] <=> acetate [cytosol] + hydron [cytosol]
   Genes: JPFDGIID_03911

17. 2-dehydro-3-deoxy-D-gluconate transport via proton symport, reversible (periplasm)
   2-dehydro-3-deoxy-D-gluconate [periplasm] + hydron [periplasm] <=> 2-dehydro-3-deoxy-D-gluconate [cytosol] + hydron [cytosol]
   Genes: JPFDGIID_04533

18. Butyrate transport via proton symport, reversible (periplasm)
   butyrate [periplasm] + hydron [periplasm] <=> butyrate [cytosol] + hydron [cytosol]
   Genes: JPFDGIID_01601

19. L-carnitine outward transport (H+ antiport)
   (R)-carnitine [periplasm] + hydron [periplasm] <=> (R)-carnitine [cytosol] + hydron [cytosol]
   Genes: JPFDGIID_04271

20. D-carnitine outward transport (H+ antiport)
   (S)-carnitine [periplasm] + hydron [periplasm] <=> (S)-carnitine [cytosol] + hydron [cytosol]
   Genes: JPFDGIID_04271

21. L-carnitine/D-carnitine antiporter (periplasm)
   (S)-carnitine [cytosol] + (R)-carnitine [periplasm] => (S)-carnitine [periplasm] + (R)-carnitine [cytosol]
   Genes: JPFDGIID_03875

22. D-carnitine transport via ABC system (periplasm)
   ATP(4-) [cytosol] + (S)-carnitine [periplasm] + H2O [cytosol] => ADP(3-) [cytosol] + (S)-carnitine [cytosol] + hydron [cytosol] + phosphate [cytosol]
   Genes: JPFDGIID_01135 and JPFDGIID_01137 and JPFDGIID_01136

23. cronobetaine outward transport (H+ antiport)
   (E)-4-(trimethylammonio)but-2-enoate [periplasm] + hydron [periplasm] <=> (E)-4-(trimethylammonio)but-2-enoate [cytosol] + hydron [cytosol]
   Genes: JPFDGIID_04271

24. phenylacetaldehyde reversible transport via proton symport (periplasm)
   hydron [periplasm] + phenylacetaldehyde [periplasm] <=> hydron [cytosol] + phenylacetaldehyde [cytosol]

25. L-lactate reversible transport via proton symport (periplasm)
   hydron [periplasm] + (S)-lactate [periplasm] <=> hydron [cytosol] + (S)-lactate [cytosol]
   Genes: JPFDGIID_00118 or JPFDGIID_00755

26. L-idonate transport via proton symport, reversible (periplasm), EC 3.6.3
   hydron [periplasm] + L-idonate [periplasm] <=> hydron [cytosol] + L-idonate [cytosol]
   Genes: JPFDGIID_04113

27. Indole transport via proton symport, irreversible (periplasm)
   hydron [cytosol] + 3H-indole [cytosol] => hydron [periplasm] + 3H-indole [periplasm]
   Genes: JPFDGIID_00472 and JPFDGIID_00473 and JPFDGIID_00687

28. succinate transport via proton symport (2 H) (periplasm)
   2 hydron [periplasm] + succinate(2-) [periplasm] => 2 hydron [cytosol] + succinate(2-) [cytosol]
   Genes: JPFDGIID_00206 or JPFDGIID_03911

29. L-proline reversible transport via proton symport (periplasm)
   hydron [periplasm] + L-proline [periplasm] <=> hydron [cytosol] + L-proline [cytosol]
   Genes: JPFDGIID_04271 or JPFDGIID_03522

30. D-fructuronate transport via proton symport, reversible (periplasm)
   D-fructofuranuronate [periplasm] + hydron [periplasm] <=> D-fructofuranuronate [cytosol] + hydron [cytosol]
   Genes: JPFDGIID_04015

31. D-glycerate transport via proton symport, reversible (periplasm)
   D-glycerate [periplasm] + hydron [periplasm] <=> D-glycerate [cytosol] + hydron [cytosol]
   Genes: JPFDGIID_00603 or JPFDGIID_01014

32. L-glutamate transport via proton symport, reversible (periplasm)
   L-glutamate(1-) [periplasm] + hydron [periplasm] <=> L-glutamate(1-) [cytosol] + hydron [cytosol]
   Genes: JPFDGIID_04300

33. 4-aminobutyrate/glutamate antiport (periplasm)
   gamma-aminobutyric acid [cytosol] + L-glutamate(1-) [periplasm] <=> gamma-aminobutyric acid [periplasm] + L-glutamate(1-) [cytosol]
   Genes: JPFDGIID_02440

34. 4-aminobutyrate transport in via proton symport (periplasm)
   gamma-aminobutyric acid [periplasm] + hydron [periplasm] => gamma-aminobutyric acid [cytosol] + hydron [cytosol]
   Genes: JPFDGIID_01153

35. 3-hydroxycinnamic acid transport via proton symport, reversible (periplasm)
   trans-3-coumarate [periplasm] + hydron [periplasm] <=> trans-3-coumarate [cytosol] + hydron [cytosol]
   Genes: JPFDGIID_03564

36. L-histidine reversible transport via proton symport (periplasm)
   hydron [periplasm] + L-histidine zwitterion [periplasm] <=> hydron [cytosol] + L-histidine zwitterion [cytosol]
   Genes: JPFDGIID_03805

37. D-galacturonate transport via proton symport, reversible (periplasm)
   aldehydo-D-galacturonate [periplasm] + hydron [periplasm] <=> aldehydo-D-galacturonate [cytosol] + hydron [cytosol]
   Genes: JPFDGIID_00632

38. D-gluconate transport via proton symport, reversible (periplasm)
   D-gluconate [periplasm] + hydron [periplasm] <=> D-gluconate [cytosol] + hydron [cytosol]
   Genes: JPFDGIID_04015 or JPFDGIID_00313 or JPFDGIID_00337 or JPFDGIID_04113

39. D-glucarate transport via proton symport, reversible (periplasm)
   D-glucarate(2-) [periplasm] + hydron [periplasm] <=> D-glucarate(2-) [cytosol] + hydron [cytosol]
   Genes: JPFDGIID_00603 or JPFDGIID_01014

40. 3-phenylpropionate transport via proton symport, reversible (periplasm)
   hydron [periplasm] + 3-phenylpropionate [periplasm] <=> hydron [cytosol] + 3-phenylpropionate [cytosol]
   Genes: JPFDGIID_01247

41. D-glucuronate transport via proton symport, reversible (periplasm)
   D-glucopyranuronate [periplasm] + hydron [periplasm] <=> D-glucopyranuronate [cytosol] + hydron [cytosol]
   Genes: JPFDGIID_04533 or JPFDGIID_00632

42. glycolate transport via proton symport, reversible (periplasm)
   glycolate [periplasm] + hydron [periplasm] <=> glycolate [cytosol] + hydron [cytosol]
   Genes: JPFDGIID_00118 or JPFDGIID_00755

43. 3-(3-hydroxyphenyl)propionate transport via proton symport, reversible (periplasm)
   3-(3-hydroxyphenyl)propanoate [periplasm] + hydron [periplasm] <=> 3-(3-hydroxyphenyl)propanoate [cytosol] + hydron [cytosol]
   Genes: JPFDGIID_03564

44. hexanoate transport via proton symport, reversible (periplasm)
   hydron [periplasm] + hexanoate [periplasm] <=> hydron [cytosol] + hexanoate [cytosol]
   Genes: JPFDGIID_01601

45. D-lactate transport via proton symport (periplasm)
   hydron [periplasm] + (R)-lactate [periplasm] <=> hydron [cytosol] + (R)-lactate [cytosol]
   Genes: JPFDGIID_00118 or JPFDGIID_00755

46. L-phenylalanine reversible transport via proton symport (periplasm)
   hydron [periplasm] + L-phenylalanine zwitterion [periplasm] <=> hydron [cytosol] + L-phenylalanine zwitterion [cytosol]
   Genes: JPFDGIID_03367 or JPFDGIID_03805

47. 5-Dehydro-D-gluconate transport via proton symport, reversible (periplasm)
   5-dehydro-D-gluconate [periplasm] + hydron [periplasm] <=> 5-dehydro-D-gluconate [cytosol] + hydron [cytosol]
   Genes: JPFDGIID_04113

48. 5-Methylthio-D-ribose transport via proton symport (periplasm)
   S-methyl-5-thio-D-ribofuranose [cytosol] + hydron [cytosol] => S-methyl-5-thio-D-ribofuranose [periplasm] + hydron [periplasm]

49. thymidine transport in via proton symport (periplasm)
   hydron [periplasm] + thymidine [periplasm] => hydron [cytosol] + thymidine [cytosol]
   Genes: JPFDGIID_00852 or JPFDGIID_01383

50. 3-hydroxypropionate transport via proton symport (periplasm)
   3-hydroxypropionate [cytosol] + hydron [cytosol] => 3-hydroxypropionate [periplasm] + hydron [periplasm]

51. uridine transport in via proton symport (periplasm)
   hydron [periplasm] + uridine [periplasm] => hydron [cytosol] + uridine [cytosol]
   Genes: JPFDGIID_01371

52. p-aminobenzoyl glutamate:H+ symporter
   N-(4-aminobenzoyl)-L-glutamate [periplasm] + hydron [periplasm] <=> N-(4-aminobenzoyl)-L-glutamate [cytosol] + hydron [cytosol]
   Genes: JPFDGIID_02630

53. L-xylulose transport in via proton symport (periplasm)
   hydron [periplasm] + L-xylulose [periplasm] => hydron [cytosol] + L-xylulose [cytosol]
   Genes: JPFDGIID_00152 and JPFDGIID_00151 and JPFDGIID_00150

54. N-acetylneuraminate proton symport (periplasm)
   N-acetyl-beta-neuraminate [periplasm] + hydron [periplasm] => N-acetyl-beta-neuraminate [cytosol] + hydron [cytosol]
   Genes: JPFDGIID_00512

55. adenosine transport in via proton symport (periplasm)
   adenosine [periplasm] + hydron [periplasm] => adenosine [cytosol] + hydron [cytosol]
   Genes: JPFDGIID_00852 or JPFDGIID_01383

56. L-aspartate transport in via proton symport (periplasm)
   L-aspartate(1-) [periplasm] + hydron [periplasm] => L-aspartate(1-) [cytosol] + hydron [cytosol]
   Genes: JPFDGIID_04300

57. succinate:aspartate antiporter (periplasm)
   L-aspartate(1-) [periplasm] + succinate(2-) [cytosol] <=> L-aspartate(1-) [cytosol] + succinate(2-) [periplasm]
   Genes: JPFDGIID_04242 or JPFDGIID_04258 or JPFDGIID_03318

58. L-aspartate uptake via facillitated diffusion
   L-aspartate(1-) [periplasm] <=> L-aspartate(1-) [cytosol]
   Genes: JPFDGIID_02760

59. succinate:fumarate antiporter (periplasm)
   fumarate(2-) [periplasm] + succinate(2-) [cytosol] <=> fumarate(2-) [cytosol] + succinate(2-) [periplasm]
   Genes: JPFDGIID_04258 or JPFDGIID_03318 or JPFDGIID_04242

60. fumarate transport via diffusion in (periplasm)
   fumarate(2-) [periplasm] <=> fumarate(2-) [cytosol]
   Genes: JPFDGIID_02760

61. Tartrate/succinate antiporter (periplasm)
   succinate(2-) [cytosol] + L-tartrate(2-) [periplasm] <=> succinate(2-) [periplasm] + L-tartrate(2-) [cytosol]
   Genes: JPFDGIID_00662

62. Succintate transport via proton symport (3 H) (periplasm)
   3 hydron [periplasm] + succinate(2-) [periplasm] => 3 hydron [cytosol] + succinate(2-) [cytosol]
   Genes: JPFDGIID_04258 or JPFDGIID_04242

63. Citrate transport via succinate antiport (periplasm)
   citrate(3-) [periplasm] + succinate(2-) [cytosol] => citrate(3-) [cytosol] + succinate(2-) [periplasm]
   Genes: JPFDGIID_03327

64. citrate transport out via proton antiport (periplasm)
   citrate(3-) [cytosol] + hydron [periplasm] => citrate(3-) [periplasm] + hydron [cytosol]

65. succinate:malate antiporter (periplasm)
   (S)-malate(2-) [periplasm] + succinate(2-) [cytosol] <=> (S)-malate(2-) [cytosol] + succinate(2-) [periplasm]
   Genes: JPFDGIID_04242 or JPFDGIID_04258 or JPFDGIID_03318

66. L-malate transport out via proton antiport (periplasm)
   hydron [periplasm] + (S)-malate(2-) [cytosol] => hydron [cytosol] + (S)-malate(2-) [periplasm]

67. Malate transport via proton symport (2 H) (periplasm)
   2 hydron [periplasm] + (S)-malate(2-) [periplasm] => 2 hydron [cytosol] + (S)-malate(2-) [cytosol]
   Genes: JPFDGIID_00206

68. Malate transport via proton symport (3 H) (periplasm)
   3 hydron [periplasm] + (S)-malate(2-) [periplasm] => 3 hydron [cytosol] + (S)-malate(2-) [cytosol]
   Genes: JPFDGIID_04258 or JPFDGIID_04242

69. succinate:D-tartrate antiporter (periplasm)
   succinate(2-) [cytosol] + D-tartrate(2-) [periplasm] <=> succinate(2-) [periplasm] + D-tartrate(2-) [cytosol]
   Genes: JPFDGIID_04258

70. succinate transport via diffusion in (periplasm)
   succinate(2-) [periplasm] <=> succinate(2-) [cytosol]
   Genes: JPFDGIID_02760

71. Aspartate transport via proton symport (2 H) (periplasm)
   L-aspartate(1-) [periplasm] + 2 hydron [periplasm] => L-aspartate(1-) [cytosol] + 2 hydron [cytosol]
   Genes: JPFDGIID_00206

72. L-asparate transport via proton symport (3 H) (periplasm)
   L-aspartate(1-) [periplasm] + 3 hydron [periplasm] => L-aspartate(1-) [cytosol] + 3 hydron [cytosol]
   Genes: JPFDGIID_04242 or JPFDGIID_04258

73. deoxyguanosine transport in via proton symport (periplasm)
   2'-deoxyguanosine [periplasm] + hydron [periplasm] => 2'-deoxyguanosine [cytosol] + hydron [cytosol]
   Genes: JPFDGIID_00852

74. deoxyinosine transport in via proton symport (periplasm)
   2'-deoxyinosine [periplasm] + hydron [periplasm] => 2'-deoxyinosine [cytosol] + hydron [cytosol]
   Genes: JPFDGIID_00852

75. deoxyuridine transport in via proton symport (periplasm)
   2'-deoxyuridine [periplasm] + hydron [periplasm] => 2'-deoxyuridine [cytosol] + hydron [cytosol]
   Genes: JPFDGIID_01383 or JPFDGIID_00852

76. D-galactose transport in via proton symport (periplasm)
   alpha-D-galactose [periplasm] + hydron [periplasm] => alpha-D-galactose [cytosol] + hydron [cytosol]
   Genes: JPFDGIID_00876

77. Fumarate transport via proton symport (2 H) (periplasm)
   fumarate(2-) [periplasm] + 2 hydron [periplasm] => fumarate(2-) [cytosol] + 2 hydron [cytosol]
   Genes: JPFDGIID_00206

78. Fumarate transport via proton symport (3 H) (periplasm)
   fumarate(2-) [periplasm] + 3 hydron [periplasm] => fumarate(2-) [cytosol] + 3 hydron [cytosol]
   Genes: JPFDGIID_04242 or JPFDGIID_04258 or JPFDGIID_03318

79. cytosine transport in via proton symport (periplasm)
   cytosine [periplasm] + hydron [periplasm] => cytosine [cytosol] + hydron [cytosol]
   Genes: JPFDGIID_03583

80. Cyanate transport via proton symport (periplasm)
   cyanate [periplasm] + hydron [periplasm] => cyanate [cytosol] + hydron [cytosol]
   Genes: JPFDGIID_03578

81. cytidine transport in via proton symport (periplasm)
   cytidine [periplasm] + hydron [periplasm] => cytidine [cytosol] + hydron [cytosol]
   Genes: JPFDGIID_01383 or JPFDGIID_00852

82. deoxyadenosine transport in via proton symport (periplasm)
   2'-deoxyadenosine [periplasm] + hydron [periplasm] => 2'-deoxyadenosine [cytosol] + hydron [cytosol]
   Genes: JPFDGIID_01383 or JPFDGIID_00852

83. deoxycytidine transport in via proton symport (periplasm)
   2'-deoxycytidine [periplasm] + hydron [periplasm] => 2'-deoxycytidine [cytosol] + hydron [cytosol]
   Genes: JPFDGIID_01383 or JPFDGIID_00852

84. Lysine/Cadaverine antiporter (periplasm)
   cadaverine(2+) [cytosol] + hydron [periplasm] + L-lysinium(1+) [periplasm] => cadaverine(2+) [periplasm] + hydron [cytosol] + L-lysinium(1+) [cytosol]
   Genes: JPFDGIID_04248

85. L-lysine transport out via proton antiport (cytoplasm to periplasm)
   hydron [periplasm] + L-lysinium(1+) [cytosol] => hydron [cytosol] + L-lysinium(1+) [periplasm]
   Genes: JPFDGIID_00900 or JPFDGIID_03066

86. L-lysine transport via ABC system (periplasm), EC 3.6.3.21
   ATP(4-) [cytosol] + H2O [cytosol] + L-lysinium(1+) [periplasm] => ADP(3-) [cytosol] + hydron [cytosol] + L-lysinium(1+) [cytosol] + phosphate [cytosol]
   Genes: JPFDGIID_01515 and JPFDGIID_01517 and JPFDGIID_01513 and JPFDGIID_01516

87. L-lysine transport in via proton symport (periplasm)
   hydron [periplasm] + L-lysinium(1+) [periplasm] => hydron [cytosol] + L-lysinium(1+) [cytosol]
   Genes: JPFDGIID_01668

88. enterochelin transport (secretion)
   enterobactin [cytosol] + hydron [periplasm] => enterobactin [periplasm] + hydron [cytosol]
   Genes: JPFDGIID_03349

89. putrescine transport in via proton symport
   hydron [periplasm] + 1,4-butanediammonium [periplasm] => hydron [cytosol] + 1,4-butanediammonium [cytosol]
   Genes: JPFDGIID_03263 or JPFDGIID_02659 or JPFDGIID_01812

90. putrescine/ornithine antiporter (periplasm)
   L-ornithinium(1+) [cytosol] + 1,4-butanediammonium [periplasm] <=> L-ornithinium(1+) [periplasm] + 1,4-butanediammonium [cytosol]
   Genes: JPFDGIID_03263

91. ornithine transport via ABC system (periplasm), EC 3.6.3.21
   ATP(4-) [cytosol] + H2O [cytosol] + L-ornithinium(1+) [periplasm] => ADP(3-) [cytosol] + hydron [cytosol] + L-ornithinium(1+) [cytosol] + phosphate [cytosol]
   Genes: JPFDGIID_01516 and JPFDGIID_01515 and JPFDGIID_01517 and JPFDGIID_01513

92. arginine/ornithine antiporter (periplasm)
   L-argininium(1+) [periplasm] + L-ornithinium(1+) [cytosol] <=> L-argininium(1+) [cytosol] + L-ornithinium(1+) [periplasm]
   Genes: JPFDGIID_02290

93. Arginine/agmatine antiport (periplasm)
   agmatinium(2+) [cytosol] + L-argininium(1+) [periplasm] <=> agmatinium(2+) [periplasm] + L-argininium(1+) [cytosol]
   Genes: JPFDGIID_04266

94. L-arginine transport out via proton antiport (cytoplasm to periplasm)
   L-argininium(1+) [cytosol] + hydron [periplasm] => L-argininium(1+) [periplasm] + hydron [cytosol]
   Genes: JPFDGIID_00900

95. L-arginine transport via ABC system (periplasm), EC 3.6.3.21
   L-argininium(1+) [periplasm] + ATP(4-) [cytosol] + H2O [cytosol] => ADP(3-) [cytosol] + L-argininium(1+) [cytosol] + hydron [cytosol] + phosphate [cytosol]
   Genes: (JPFDGIID_01515 and JPFDGIID_01517 and JPFDGIID_01513 and JPFDGIID_01516) or (JPFDGIID_03077 and JPFDGIID_03081 and JPFDGIID_03078 and JPFDGIID_03079 and JPFDGIID_03080)

96. Lipoate transport via proton symport (periplasm)
   hydron [periplasm] + (R)-lipoic acid [periplasm] => hydron [cytosol] + (R)-lipoic acid [cytosol]

97. shikimate transport in via proton symport (periplasm)
   hydron [periplasm] + shikimate [periplasm] => hydron [cytosol] + shikimate [cytosol]
   Genes: JPFDGIID_01900

98. melibiose transport in via symport (periplasm)
   hydron [periplasm] + melibiose [periplasm] => hydron [cytosol] + melibiose [cytosol]
   Genes: JPFDGIID_04261 or JPFDGIID_03576

99. melibiose transport in via antiport (periplasm)
   hydron [periplasm] + melibiose [cytosol] => hydron [cytosol] + melibiose [periplasm]
   Genes: JPFDGIID_02393

100. L-rhamnose transport via proton symport (periplasm)
   hydron [periplasm] + L-rhamnopyranose [periplasm] => hydron [cytosol] + L-rhamnopyranose [cytosol]
   Genes: JPFDGIID_04535

101. inosine transport in via proton symport (periplasm)
   hydron [periplasm] + inosine [periplasm] => hydron [cytosol] + inosine [cytosol]
   Genes: JPFDGIID_00852 or JPFDGIID_01371 or JPFDGIID_01383

102. inosine transport out via proton antiport (perisplasm)
   hydron [periplasm] + inosine [cytosol] => hydron [cytosol] + inosine [periplasm]
   Genes: JPFDGIID_00046

103. L-Lyxose transport via proton symport (periplasm)
   hydron [periplasm] + L-lyxopyranose [periplasm] => hydron [cytosol] + L-lyxopyranose [cytosol]
   Genes: JPFDGIID_04535

104. Lactose transport via proton aniport (periplasm)
   hydron [periplasm] + lactose [cytosol] => hydron [cytosol] + lactose [periplasm]
   Genes: JPFDGIID_02393 or JPFDGIID_01654

105. Lactose transport via proton symport (periplasm)
   hydron [periplasm] + lactose [periplasm] => hydron [cytosol] + lactose [cytosol]
   Genes: JPFDGIID_03576

106. D-glucose transport in via proton symport (periplasm)
   D-glucopyranose [periplasm] + hydron [periplasm] => D-glucopyranose [cytosol] + hydron [cytosol]
   Genes: JPFDGIID_00876

107. xanthine transport in via proton symport (periplasm)
   hydron [periplasm] + 7H-xanthine [periplasm] => hydron [cytosol] + 7H-xanthine [cytosol]
   Genes: JPFDGIID_00938 or JPFDGIID_00070 or JPFDGIID_00933

108. xanthine reversible transport (periplasm)
   7H-xanthine [periplasm] <=> 7H-xanthine [cytosol]

109. guanine transport in via proton symport (periplasm)
   guanine [periplasm] + hydron [periplasm] => guanine [cytosol] + hydron [cytosol]
   Genes: JPFDGIID_00070

110. Guanine transport via diffusion (periplasm)
   guanine [periplasm] <=> guanine [cytosol]
   Genes: JPFDGIID_00936 or JPFDGIID_04313

111. formate transport via proton symport (uptake only, periplasm)
   formate [periplasm] + hydron [periplasm] => formate [cytosol] + hydron [cytosol]
   Genes: JPFDGIID_03038 or JPFDGIID_01292

112. formate transport via diffusion (cytoplasm to periplasm)
   formate [cytosol] => formate [periplasm]
   Genes: JPFDGIID_03038 or JPFDGIID_01292

113. manganese (Mn+2) transport in via proton symport (periplasm)
   hydron [periplasm] + manganese(2+) [periplasm] => hydron [cytosol] + manganese(2+) [cytosol]
   Genes: JPFDGIID_01384

114. L-homoserineserine efflux via proton symport
   hydron [periplasm] + L-homoserine [cytosol] => hydron [cytosol] + L-homoserine [periplasm]
   Genes: JPFDGIID_03133 or JPFDGIID_04630

115. uracil transport in via proton symport (periplasm)
   hydron [periplasm] + uracil [periplasm] => hydron [cytosol] + uracil [cytosol]
   Genes: JPFDGIID_01287 or JPFDGIID_02945

116. uracil export via facillitated diffusion (periplasm)
   uracil [cytosol] => uracil [periplasm]

117. guanosine transport in via proton symport (periplasm)
   guanosine [periplasm] + hydron [periplasm] => guanosine [cytosol] + hydron [cytosol]
   Genes: JPFDGIID_00852

118. guanosine transport out via proton antiport (periplasm)
   guanosine [cytosol] + hydron [periplasm] => guanosine [periplasm] + hydron [cytosol]
   Genes: JPFDGIID_00046

119. Glycine betaine transport via proton symport (periplasm)
   glycine betaine [periplasm] + hydron [periplasm] => glycine betaine [cytosol] + hydron [cytosol]
   Genes: JPFDGIID_02092 or JPFDGIID_04271

120. Glycine betaine transport via proton antiport (periplasm)
   glycine betaine [cytosol] + hydron [periplasm] => glycine betaine [periplasm] + hydron [cytosol]
   Genes: GAP

121. Glycine betaine transport via ABC system (periplasm)
   ATP(4-) [cytosol] + glycine betaine [periplasm] + H2O [cytosol] => ADP(3-) [cytosol] + glycine betaine [cytosol] + hydron [cytosol] + phosphate [cytosol]
   Genes: (JPFDGIID_01692 and JPFDGIID_01694 and JPFDGIID_01693 and JPFDGIID_01695) or (JPFDGIID_01137 and JPFDGIID_01135 and JPFDGIID_01136)

122. D-galactonate transport via proton symport (periplasm)
   D-galactonate [periplasm] + hydron [periplasm] => D-galactonate [cytosol] + hydron [cytosol]
   Genes: JPFDGIID_00012

123. D-serine transport in via proton symport (periplasm)
   hydron [periplasm] + D-serine [periplasm] => hydron [cytosol] + D-serine [cytosol]
   Genes: JPFDGIID_04169

124. L-threonine efflux transport via proton antiport (periplasm)
   hydron [periplasm] + L-threonine zwitterion [cytosol] => hydron [cytosol] + L-threonine zwitterion [periplasm]
   Genes: JPFDGIID_03133 or JPFDGIID_04631

125. L-threonine transport via ABC system (periplasm)
   ATP(4-) [cytosol] + H2O [cytosol] + L-threonine zwitterion [periplasm] => ADP(3-) [cytosol] + hydron [cytosol] + phosphate [cytosol] + L-threonine zwitterion [cytosol]
   Genes: JPFDGIID_00294 and JPFDGIID_00295 and JPFDGIID_00290 and JPFDGIID_00293 and JPFDGIID_00296

126. L-threonine  via sodium symport (periplasm)
   sodium(1+) [periplasm] + L-threonine zwitterion [periplasm] => sodium(1+) [cytosol] + L-threonine zwitterion [cytosol]
   Genes: JPFDGIID_00636

127. L-threonine reversible transport via proton symport (periplasm)
   hydron [periplasm] + L-threonine zwitterion [periplasm] => hydron [cytosol] + L-threonine zwitterion [cytosol]
   Genes: JPFDGIID_00611

128. Orotate transport via proton symport (2 H) (periplasm)
   2 hydron [periplasm] + orotate [periplasm] => 2 hydron [cytosol] + orotate [cytosol]
   Genes: JPFDGIID_00206

129. D-Malate transport via proton symport (2 H) (periplasm)
   2 hydron [periplasm] + (R)-malate(2-) [periplasm] => 2 hydron [cytosol] + (R)-malate(2-) [cytosol]
   Genes: JPFDGIID_00206

130. choline transport via proton symport (periplasm)
   choline [periplasm] + hydron [periplasm] => choline [cytosol] + hydron [cytosol]
   Genes: JPFDGIID_03608 or JPFDGIID_02092

131. choline transport via proton antiport (periplasm)
   choline [cytosol] + hydron [periplasm] => choline [periplasm] + hydron [cytosol]
   Genes: GAP

132. choline transport via ABC system (periplasm)
   ATP(4-) [cytosol] + choline [periplasm] + H2O [cytosol] => ADP(3-) [cytosol] + choline [cytosol] + hydron [cytosol] + phosphate [cytosol]
   Genes: JPFDGIID_01694 and JPFDGIID_01695 and JPFDGIID_01692 and JPFDGIID_01693

133. L-phenylalanine transport out (periplasm)
   L-phenylalanine zwitterion [cytosol] => L-phenylalanine zwitterion [periplasm]
   Genes: JPFDGIID_02462

134. L-tyrosine transport out (periplasm)
   L-tyrosine [cytosol] => L-tyrosine [periplasm]
   Genes: JPFDGIID_02462

135. L-tryptophan transport out (periplasm)
   L-tryptophan zwitterion [cytosol] => L-tryptophan zwitterion [periplasm]
   Genes: JPFDGIID_02462

136. taurine transport via ABC system (periplasm), EC 3.6.3.36
   ATP(4-) [cytosol] + H2O [cytosol] + taurine [periplasm] => ADP(3-) [cytosol] + hydron [cytosol] + phosphate [cytosol] + taurine [cytosol]
   Genes: JPFDGIID_03556 and JPFDGIID_03554 and JPFDGIID_03555

137. NMN transport via NMN glycohydrolase (periplasm), EC 3.2.2.14
   H2O [cytosol] + NMN(-) [periplasm] => hydron [cytosol] + nicotinamide [cytosol] + D-ribofuranose 5-phosphate(2-) [cytosol]

138. thiamine transport via ABC system (periplasm)
   ATP(4-) [cytosol] + H2O [cytosol] + thiamine(1+) [periplasm] => ADP(3-) [cytosol] + hydron [cytosol] + phosphate [cytosol] + thiamine(1+) [cytosol]
   Genes: JPFDGIID_03848 and JPFDGIID_03846 and JPFDGIID_03847

139. trehalose transport via PEP:Pyr PTS (periplasm), EC 2.7.1.69
   phosphonatoenolpyruvate [cytosol] + alpha,alpha-trehalose [periplasm] => pyruvate [cytosol] + alpha,alpha-trehalose 6-phosphate(2-) [cytosol]
   Genes: JPFDGIID_01359 and JPFDGIID_04137 and JPFDGIID_01360 and JPFDGIID_01361

140. D-xylose transport via ABC system (periplasm)
   ATP(4-) [cytosol] + H2O [cytosol] + D-xylopyranose [periplasm] => ADP(3-) [cytosol] + hydron [cytosol] + phosphate [cytosol] + D-xylopyranose [cytosol]
   Genes: JPFDGIID_00161 and JPFDGIID_00163 and JPFDGIID_00162

141. Cob(1)alamin transport via ABC system (periplasm), EC 3.6.3.33
   ATP(4-) [cytosol] + cob(I)alamin(1-) [periplasm] + H2O [cytosol] => ADP(3-) [cytosol] + cob(I)alamin(1-) [cytosol] + hydron [cytosol] + phosphate [cytosol]
   Genes: JPFDGIID_02183 and JPFDGIID_03758 and JPFDGIID_02181

142. N-Acetyl-D-glucosamine transport via PEP:Pyr PTS  (periplasm)
   N-acetyl-D-glucosamine [periplasm] + phosphonatoenolpyruvate [cytosol] => N-acetyl-D-glucosamine 6-phosphate(2-) [cytosol] + pyruvate [cytosol]
   Genes: (JPFDGIID_01360 and JPFDGIID_01359 and JPFDGIID_01361 and JPFDGIID_02853) or (JPFDGIID_01361 and JPFDGIID_01360 and JPFDGIID_03273)

143. N-acetyl-D-mannosamine transport via PTS  (periplasm)
   N-acetyl-D-mannosamine [periplasm] + phosphonatoenolpyruvate [cytosol] => N-acetyl-D-mannopyranosamine 6-phosphate(2-) [cytosol] + pyruvate [cytosol]
   Genes: JPFDGIID_01361 and JPFDGIID_02074 and JPFDGIID_01360 and JPFDGIID_02075 and JPFDGIID_02073

144. M-diaminopimelic acid ABC transport (periplasm)
   meso-2,6-diaminopimelic acid dizwitterion [periplasm] + ATP(4-) [cytosol] + H2O [cytosol] => meso-2,6-diaminopimelic acid dizwitterion [cytosol] + ADP(3-) [cytosol] + hydron [cytosol] + phosphate [cytosol]

145. Na+/Acetate symport (periplasm)
   acetate [periplasm] + sodium(1+) [periplasm] => acetate [cytosol] + sodium(1+) [cytosol]
   Genes: JPFDGIID_04310

146. Dihydroxyacetone transport via facilitated diffusion (periplasm)
   dihydroxyacetone [periplasm] <=> dihydroxyacetone [cytosol]

147. L-aspartate transport via ABC system (periplasm), EC 3.6.3.21
   L-aspartate(1-) [periplasm] + ATP(4-) [cytosol] + H2O [cytosol] => ADP(3-) [cytosol] + L-aspartate(1-) [cytosol] + hydron [cytosol] + phosphate [cytosol]
   Genes: JPFDGIID_03293 and JPFDGIID_03295 and JPFDGIID_03292 and JPFDGIID_03294

148. Hypoxanthine transport (periplasm)
   hypoxanthine [periplasm] <=> hypoxanthine [cytosol]
   Genes: JPFDGIID_04313 or JPFDGIID_00936

149. Nicotinic acid uptake (periplasm)
   nicotinate [periplasm] => nicotinate [cytosol]

150. Carnitine/butyrobetaine antiporter (periplasm)
   (R)-carnitine [periplasm] + 4-(trimethylammonio)butanoate [cytosol] => (R)-carnitine [cytosol] + 4-(trimethylammonio)butanoate [periplasm]
   Genes: JPFDGIID_03875

151. D-fructose transport via PEP:Pyr PTS (periplasm)
   beta-D-fructofuranose [periplasm] + phosphonatoenolpyruvate [cytosol] => beta-D-fructofuranose 1-phosphate(2-) [cytosol] + pyruvate [cytosol]
   Genes: JPFDGIID_01361 and JPFDGIID_01657 and JPFDGIID_01655 and JPFDGIID_01360

152. D-sorbitol transport via PEP:Pyr PTS (periplasm)
   phosphonatoenolpyruvate [cytosol] + D-glucitol [periplasm] => pyruvate [cytosol] + D-glucitol 6-phosphate(2-) [cytosol]
   Genes: JPFDGIID_01360 and JPFDGIID_01110 and JPFDGIID_01111 and JPFDGIID_01112 and JPFDGIID_01361

153. butanesulfonate transport via ABC system (periplasm)
   ATP(4-) [cytosol] + butane-1-sulfonate [periplasm] + H2O [cytosol] => ADP(3-) [cytosol] + butane-1-sulfonate [cytosol] + hydron [cytosol] + phosphate [cytosol]
   Genes: (JPFDGIID_03008 and JPFDGIID_03009 and JPFDGIID_03006) or (JPFDGIID_03555 and JPFDGIID_03556 and JPFDGIID_03554)

154. ethanesulfonate transport via ABC system (periplasm)
   ATP(4-) [cytosol] + ethanesulfonate [periplasm] + H2O [cytosol] => ADP(3-) [cytosol] + ethanesulfonate [cytosol] + hydron [cytosol] + phosphate [cytosol]
   Genes: JPFDGIID_03008 and JPFDGIID_03009 and JPFDGIID_03006

155. sulfoacetate transport via ABC system (periplasm)
   ATP(4-) [cytosol] + H2O [cytosol] + sulfonatoacetate [periplasm] => ADP(3-) [cytosol] + hydron [cytosol] + phosphate [cytosol] + sulfonatoacetate [cytosol]
   Genes: JPFDGIID_03008 and JPFDGIID_03009 and JPFDGIID_03006

156. protoheme transport via ABC system (periplasm), EC 3.6.3.41
   ATP(4-) [cytosol] + H2O [cytosol] + ferroheme b(2-) [cytosol] => ADP(3-) [cytosol] + hydron [cytosol] + ferroheme b(2-) [periplasm] + phosphate [cytosol]
   Genes: JPFDGIID_01627 and JPFDGIID_01626 and JPFDGIID_01628 and JPFDGIID_01625 and JPFDGIID_01624

157. L-methionine S-oxide transport via ABC system (periplasm)
   ATP(4-) [cytosol] + H2O [cytosol] + L-methionine (S)-S-oxide [periplasm] => ADP(3-) [cytosol] + hydron [cytosol] + L-methionine (S)-S-oxide [cytosol] + phosphate [cytosol]

158. isethionate transport via ABC system (periplasm)
   ATP(4-) [cytosol] + H2O [cytosol] + isethionate [periplasm] => ADP(3-) [cytosol] + hydron [cytosol] + isethionate [cytosol] + phosphate [cytosol]
   Genes: (JPFDGIID_03556 and JPFDGIID_03555 and JPFDGIID_03554) or (JPFDGIID_03009 and JPFDGIID_03008 and JPFDGIID_03006)

Subsystem: Transport, Inner Membrane